thiazole component of thiamine diphosphate biosynthesis I in an organism or community that the file does not name
Subsystem of filtered-Reactions.tbl (DriesClose/Validation-PaRMMoSaHN), a genome-scale metabolic model of an organism or community that the file does not name. It holds 3 reactions and 5 genes.

1. 1-Deoxy-D-xylulose-5-phosphate pyruvate-lyase (carboxylating) (rxn03909_c0), EC 2.2.1.7, 4.1.3.37
   Pyruvate + H+ + Glyceraldehyde3-phosphate → CO2 + 1-deoxy-D-xylulose5-phosphate  (cytosol)
   Genes: BPNJPA_06715 or BPNJPA_15530

2. RXN-9787 (rxn25837_c0), EC 2.8.1.7
   L-Cysteine + a [ThiI sulfur-carrier protein]-L-cysteine → L-Alanine + a ThiI persulfide  (cytosol)
   Genes: BPNJPA_06095 or BPNJPA_06940 or BPNJPA_11860

3. RXN-9788 (rxn25838_c0), EC 2.8.1.7
   2 Reducedferredoxin + a ThiI persulfide + Adenylated-ThiS-Proteins → AMP + 2 Oxidizedferredoxin + a [ThiI sulfur-carrier protein]-L-cysteine + C-terminal Gly-NH-CH(2)-C(O)SH residue  (cytosol)
   Genes: BPNJPA_06095 or BPNJPA_06940 or BPNJPA_11860